2,5-dichlorotoluene degradation in Stanieria cyanosphaera
Subsystem of Stanieria-Cyanosphaera (paromita98/RECONSTRUCTION-OF-GENOME-SCALE-METABOLIC-MODEL), a genome-scale metabolic model of Stanieria cyanosphaera. It holds 4 reactions.

reaction | equation | compartment | EC | gene rule | PMID
rxn04646 | H+ + O2 + NADH + Trichlorobenzene A → NAD + 3,4,6-Trichloro-cis-1,2-dihydroxycyclohexa-3,5-diene | cytosol | 1.14.12.26 | - | -
rxn04671 | H+ + O2 + NADH + Chlorobenzene → NAD + 3-Chloro-cis-1,2-dihydroxycyclohexa-3,5-diene | cytosol | 1.14.12.26 | - | -
RXN-9853 | H+ + O2 + NADH + 1,3-Dichlorobenzene → NAD + (1R,2S)-3,5-dichlorocyclohexa-3,5-diene-1,2-diol | cytosol | 1.14.12.26 | - | -
RXN-9878 | H+ + O2 + NADH + o-Dichlorobenzene → NAD + (1R,2S)-3,4-dichlorocyclohexa-3,5-diene-1,2-diol | cytosol | 1.14.12.26 | - | -